Pathway: Fructose and mannose metabolism - Thermotoga maritima Tma200
KEGG pathway tmx00051
Organism: Thermotoga maritima Tma200 (Prokaryotes > Bacteria > Thermotogota > Thermotoga)
Derived from the reference map by orthology, which does not show that the pathway is active here.
Class: Metabolism > Carbohydrate metabolism

[GDP-Man biosynthesis, Fru-6P => GDP-Man (module M01000, complete in this genome)]
1) D-Fructose 6-phosphate <=> D-Mannose 6-phosphate. D-Mannose 6-phosphate <=> D-Fructose 6-phosphate (R00772, EC 5.3.1.8). Catalysed by mannose-6-phosphate isomerase: THMC_0754.
2) D-Mannose 6-phosphate <=> D-Mannose 1-phosphate (R01818, EC 5.4.2.8). Catalysed by phosphomannomutase: THMC_0788.
3) D-Mannose 1-phosphate => GDP-mannose. GTP + D-Mannose 1-phosphate <=> Diphosphate + GDP-mannose (R00885, EC 2.7.7.13). Catalysed by mannose-1-phosphate guanylyltransferase: THMC_1055.

[Further reactions]
- D-Fructose => D-Fructose 6-phosphate. ATP + D-Fructose <=> ADP + D-Fructose 6-phosphate (R00760, EC 2.7.1.4). Catalysed by fructokinase: THMC_0303.
- D-Fructose 6-phosphate => D-Fructose 1,6-bisphosphate. ATP + D-Fructose 6-phosphate <=> ADP + D-Fructose 1,6-bisphosphate (R00756, EC 2.7.1.11). Catalysed by 6-phosphofructokinase 1: THMC_0216; ATP-dependent phosphofructokinase / diphosphate-dependent phosphofructokinase: THMC_0296.
- D-Fructose 6-phosphate <=> D-Fructose 1,6-bisphosphate. Diphosphate + D-Fructose 6-phosphate <=> Orthophosphate + D-Fructose 1,6-bisphosphate (R00764, EC 2.7.1.90). Catalysed by ATP-dependent phosphofructokinase / diphosphate-dependent phosphofructokinase: THMC_0296.
- D-Fructose 1,6-bisphosphate <=> D-Glyceraldehyde 3-phosphate. D-Fructose 1,6-bisphosphate <=> Glycerone phosphate + D-Glyceraldehyde 3-phosphate (R01068, EC 4.1.2.13). Catalysed by fructose-bisphosphate aldolase, class II: kbaY (THMC_0280).
- D-Glyceraldehyde 3-phosphate <=> Glycerone phosphate (R01015, EC 5.3.1.1). Catalysed by triosephosphate isomerase (TIM): THMC_0704.
- D-Fructose 1-phosphate <=> Glycerone phosphate + D-Glyceraldehyde (R02568, EC 4.1.2.13). Catalysed by fructose-bisphosphate aldolase, class II: kbaY.
- D-Fructose 1-phosphate => D-Fructose 1,6-bisphosphate. ATP + D-Fructose 1-phosphate <=> ADP + D-Fructose 1,6-bisphosphate (R13203, EC 2.7.1.56). Catalysed by 1-phosphofructokinase: THMC_0849.
- 1,4-beta-D-Mannan => D-Mannose. 1,4-beta-D-Mannan + (n-1) H2O <=> n D-Mannose (R01332, EC 3.2.1.78). Catalysed by mannan endo-1,4-beta-mannosidase: THMC_1253.
- L-Rhamnose <=> L-Rhamnulose (R02437, EC 5.3.1.14). Catalysed by L-rhamnose isomerase / sugar isomerase: THMC_1093.
- L-Rhamnulose => L-Rhamnulose 1-phosphate. ATP + L-Rhamnulose <=> ADP + L-Rhamnulose 1-phosphate (R03014, EC 2.7.1.5). Catalysed by rhamnulokinase: THMC_1095.
- L-Rhamnulose 1-phosphate => (S)-Lactaldehyde + Glycerone phosphate. L-Rhamnulose 1-phosphate <=> Glycerone phosphate + (S)-Lactaldehyde (R02263, EC 4.1.2.19). Catalysed by rhamnulose-1-phosphate aldolase: THMC_1094.
- alpha-D-Glucose <=> D-Fructose (R00878, EC 5.3.1.5). Catalysed by xylose isomerase: THMC_1708.
- L-Fucose <=> L-Fuculose (R03163, EC 5.3.1.25, 5.3.1.3). Catalysed by L-fucose/D-arabinose isomerase: THMC_0314.
- D-Allose 6-phosphate <=> D-Allulose 6-phosphate (R09030, EC 5.3.1.6). Catalysed by ribose 5-phosphate isomerase B: THMC_1102.

[Modules complete in this genome]
- GDP-Man biosynthesis, Fru-6P => GDP-Man (M01000)
